D-Alanine metabolism in an organism or community that the file does not name
Subsystem of Desulfitobacterium_0 (cgj-tang/MAMBO_MCMC_run), a genome-scale metabolic model of an organism or community that the file does not name. It holds 3 reactions and 4 genes.
The model file names no subsystems; reactions are grouped by the subsystem or pathway that their identifiers have in BiGG, VMH, KEGG or MetaCyc, so a group may be only a fragment of its pathway.

1. alanine racemase (rxn00283_c0), EC 5.1.1.1
   L-Alanine <=> D-Alanine  (cytosol_0)
   Genes: (fig|138119__SBML_DOT)SBML_DOT__peg.5515) or (fig|138119__SBML_DOT)SBML_DOT__peg.4494)

2. D-Alanine:2-oxoglutarate aminotransferase (rxn00849_c0), EC 2.6.1.21
   2-Oxoglutarate + D-Alanine <=> Pyruvate + D-Glutamate  (cytosol_0)
   Genes: fig|138119__SBML_DOT)SBML_DOT__peg.3639

3. D-AlanineD-Alanine ligase (ADP-forming) (rxn00851_c0), EC 6.3.2.4
   ATP + 2 D-Alanine => ADP + Phosphate + H+ + Ala-Ala  (cytosol_0)
   Genes: unknown gene

Genes: fig|138119__SBML_DOT, SBML_DOT__peg.3639, SBML_DOT__peg.5515, SBML_DOT__peg.4494